Fructose and mannose metabolism in an organism or community that the file does not name
Subsystem of workspaceSIIIKEstillAddingMetsAndMBs12thSep (franciscozorrilla/Chalmers-iGEM2018), a genome-scale metabolic model of an organism or community that the file does not name. It holds 18 reactions and 21 genes.

1. D-fructose 1-phosphate D-glyceraldehyde-3-phosphate-lyase (r_0322), EC 4.1.2.13
   D-fructose 1-phosphate <=> D-glyceraldehyde + dihydroxyacetone phosphate  (system)
   Genes: KQC42685.1
   Note: Included by getModelFromHomology

2. fructose-bisphosphate aldolase (r_0450), EC 4.1.2.13
   D-fructose 1,6-bisphosphate <=> dihydroxyacetone phosphate + glyceraldehyde 3-phosphate  (system)
   Genes: KQC42685.1
   Note: Included by getModelFromHomology

3. sedoheptulose 1,7-bisphosphate D-glyceraldehyde-3-phosphate-lyase (r_0990), EC 4.1.2.13
   sedoheptulose 1,7-bisphosphate <=> D-erythrose 4-phosphate + dihydroxyacetone phosphate  (system)
   Genes: KQC42685.1
   Note: Included by getModelFromHomology

4. triose-phosphate isomerase (r_1054), EC 5.3.1.1
   dihydroxyacetone phosphate <=> glyceraldehyde 3-phosphate  (system)
   Genes: KQC44925.1
   Note: Included by getModelFromHomology

5. D-sorbitol dehydrogenase (D-fructose producing) (r_0323), EC 1.1.1.14
   D-glucitol + NAD => D-fructose + H+ + NADH  (system)
   Genes: KQC42193.1 or KQC45183.1
   Note: Included by getModelFromHomology

6. hexokinase (D-fructose:ATP) (r_0533), EC 2.7.1.1
   ATP + D-fructose => ADP + D-fructose 6-phosphate + H+  (system)
   Genes: KQC42513.1 or KQC44095.1 or KQC44107.1 or KQC44498.1 or KQC45299.1
   Note: Included by getModelFromHomology

7. 6-phosphofructo-2-kinase (r_0090), EC 2.7.1.105
   ATP + D-fructose 6-phosphate => ADP + beta-D-fructose 2,6-bisphosphate + H+  (system)
   Genes: KQC41261.1 or KQC43110.1 or KQC43306.1
   Note: Included by getModelFromHomology

8. fructose-2,6-bisphosphate 2-phosphatase (r_0448), EC 3.1.3.46
   beta-D-fructose 2,6-bisphosphate + H2O => D-fructose 6-phosphate + phosphate  (system)
   Genes: KQC42424.1 or KQC43110.1 or KQC43306.1
   Note: Included by getModelFromHomology

9. mannose-6-phosphate isomerase (r_0723), EC 5.3.1.8
   D-mannose 6-phosphate <=> D-fructose 6-phosphate  (system)
   Genes: KQC44313.1
   Note: Included by getModelFromHomology

10. phosphofructokinase (r_0886), EC 2.7.1.11
   ATP + D-fructose 6-phosphate => ADP + D-fructose 1,6-bisphosphate + H+  (system)
   Genes: (KQC43665.1 and KQC41955.1) or KQC41955.1 or KQC43665.1
   Note: Included by getModelFromHomology

11. fructose-bisphosphatase (r_0449), EC 3.1.3.11
   D-fructose 1,6-bisphosphate + H2O => D-fructose 6-phosphate + phosphate  (system)
   Genes: KQC42453.1
   Note: Included by getModelFromHomology

12. dihydroxyacetone kinase (r_0354), EC 2.7.1.28, 2.7.1.29
   ATP + glycerone => ADP + dihydroxyacetone phosphate + H+  (system)
   Genes: KQC41704.1 or KQC43163.1
   Note: Included by getModelFromHomology

13. hexokinase (D-glucose:ATP) (r_0534), EC 2.7.1.1, 2.7.1.2
   ATP + D-glucose => ADP + D-glucose 6-phosphate + H+  (system)
   Genes: KQC42513.1 or KQC44095.1 or KQC44107.1 or KQC44498.1 or KQC45299.1
   Note: Included by getModelFromHomology

14. hexokinase (D-mannose:ATP) (r_0535), EC 2.7.1.1
   ATP + D-mannose => ADP + D-mannose 6-phosphate + H+  (system)
   Genes: KQC42513.1 or KQC44095.1 or KQC44107.1 or KQC44498.1 or KQC45299.1
   Note: Included by getModelFromHomology

15. phosphomannomutase (r_0902), EC 5.4.2.8
   D-mannose 1-phosphate <=> D-mannose 6-phosphate  (system)
   Genes: KQC44199.1
   Note: Included by getModelFromHomology

16. L-sorbitol dehydrogenase (L-sorbose-producing) (r_0691), EC 1.1.1.14
   L-glucitol + NAD => H+ + L-sorbose + NADH  (system)
   Genes: KQC42193.1 or KQC45183.1
   Note: Included by getModelFromHomology

17. mannose-1-phosphate guanylyltransferase (r_0722), EC 2.7.7.13
   D-mannose 1-phosphate + GTP + H+ => diphosphate + GDP-alpha-D-mannose  (system)
   Genes: KQC45011.1
   Note: Included by getModelFromHomology

18. phosphofructokinase (s7p) (r_0887), EC 2.7.1.11
   ATP + sedoheptulose 7-phosphate => ADP + H+ + sedoheptulose 1,7-bisphosphate  (system)
   Genes: (KQC43665.1 and KQC41955.1) or KQC41955.1 or KQC43665.1
   Note: Included by getModelFromHomology